Edwardsiella_ictaluri_Metacyc (JunGeng/Microbiota-D3): pyrimidine deoxyribonucleotides de novo biosynthesis III
Organism: Edwardsiella ictaluri
7 reactions and 6 genes.

1. thymidylate kinase;dTMP kinase (DTMPKI-RXN), EC 2.7.4.12, 2.7.4.13, 2.7.4.9
   ATP + dTMP => ADP + dTDP  (system)
   Genes: tmk [WP_015871653.1]

2. dTDP kinase (DTDPKIN-RXN), EC 2.7.4.6
   ATP + dTDP => ADP + dTTP  (system)
   Genes: adk [WP_015870511.1] or ndk [WP_015872411.1]

3. UDP reductase (UDPREDUCT-RXN), EC 1.17.4.1
   Red-Thioredoxin + UDP => dUDP + Ox-Thioredoxin + H2O  (system)
   Genes: nrdB [WP_015871909.1]

4. dUDP kinase (DUDPKIN-RXN), EC 2.7.4.6
   ATP + dUDP => ADP + dUTP  (system)
   Genes: ndk [WP_015872411.1]

5. dUTP diphosphatase;dUTP pyrophosphohydrolase;deoxyuridine 5'-triphosphate nucleotidohydrolase;deoxyuridine triphosphatase (DUTP-PYROP-RXN), EC 3.6.1.23, 3.6.1.9
   dUTP + H2O => dUMP + diphosphate + H+  (system)
   Genes: dut [WP_015869536.1] or nudI [WP_015872521.1]

6. CDP reductase (CDPREDUCT-RXN), EC 1.17.4.1
   CDP + Red-Thioredoxin => dCDP + Ox-Thioredoxin + H2O  (system)
   Genes: nrdB [WP_015871909.1]

7. dCDP kinase (DCDPKIN-RXN), EC 2.7.4.6
   ATP + dCDP => ADP + dCTP  (system)
   Genes: adk [WP_015870511.1] or ndk [WP_015872411.1]